Lysine biosynthesis in Microbacterium testaceum (strain StLB037)
Subsystem of Path2Models BMID000000141748, a genome-scale metabolic model of Microbacterium testaceum (strain StLB037). It holds 16 reactions and 20 genes.
The model assigns no subsystems; reactions are grouped by the KEGG pathway of their KEGG reaction, so a group may be only a fragment of its pathway. Arrows are two-way because the pipeline did not curate directions.

- ATP + L-aspartate(1-) <-> 4-phosphonato-L-aspartic acid(2-) + ADP in the intracellular. ATP:L-aspartate 4-phosphotransferase (EC 2.7.2.4), encoded by MTES_2644 or MetaCyc_GJFH_655_MONOMER.
- H(+) + 4-phosphonato-L-aspartic acid(2-) + NADPH <-> L-aspartate 4-semialdehyde + NADP(+) + phosphate in the intracellular. L-Aspartate-4-semialdehyde:NADP+ oxidoreductase (phosphorylating) (EC 1.2.1.11), encoded by MTES_2645.
- H(+) + NADH(2-) + L-aspartate 4-semialdehyde <-> L-homoserine zwitterion + NAD(+) in the intracellular. L-Homoserine:NAD+ oxidoreductase (EC 1.1.1.3), encoded by MTES_0429.
- H(+) + L-aspartate 4-semialdehyde + NADPH <-> L-homoserine zwitterion + NADP(+) in the intracellular. L-homoserine:NADP+ oxidoreductase (EC 1.1.1.3), encoded by MTES_0429 or MetaCyc_GJFH_655_MONOMER.
- H(+) + NADPH + (S)-2,3-dihydrodipicolinate <-> (S)-2,3,4,5-tetrahydrodipicolinate(2-) + NADP(+) in the intracellular. 2,3,4,5-Tetrahydrodipicolinate:NADP+ oxidoreductase (EC 1.3.1.26), encoded by MTES_0323.
- H(+) + NADH(2-) + (S)-2,3-dihydrodipicolinate <-> (S)-2,3,4,5-tetrahydrodipicolinate(2-) + NAD(+) in the intracellular. 2,3,4,5-Tetrahydrodipicolinate:NAD+ oxidoreductase (EC 1.3.1.26), encoded by MTES_0323.
- H2O + (S)-2,3,4,5-tetrahydrodipicolinate(2-) + succinyl-CoA(5-) <-> CoA + L-2-succinylamino-6-oxoheptanedioate(3-) in the intracellular. Succinyl-CoA:2,3,4,5-tetrahydropyridine-2,6-dicarboxylate N-succinyltransferase (EC 2.3.1.117), encoded by MTES_3097.
- L-2-succinylamino-6-oxoheptanedioate(3-) + L-glutamate <-> N-(3-carboxylatopropionyl)-LL-2,6-diaminopimelate(2-) + 2-oxoglutarate in the intracellular. N-Succinyl-L-2,6-diaminoheptanedioate:2-oxoglutarate amino-transferase (EC 2.6.1.17), encoded by MTES_3144.
- H2O + 2-oxoglutarate + acetyl-CoA(4-) <-> H(+) + (2R)-homocitrate + CoA in the intracellular. acetyl-CoA:2-oxoglutarate C-acetyltransferase (thioester-hydrolysing, carboxymethyl forming) (EC 2.3.3.14, 4.1.3.21), encoded by MetaCyc_GJFH_327_MONOMER.
- H2O + but-1-ene-1,2,4-tricarboxylate <-> (2R)-homocitrate in the intracellular. 2-Hydroxybutane-1,2,4-tricarboxylate hydro-lyase (EC 4.2.1.114, 4.2.1.36, 4.2.1.79), encoded by MTES_3476.
- succinate(2-) + (2S,6S)-2,6-diaminopimelic acid dizwitterion <-> N-(3-carboxylatopropionyl)-LL-2,6-diaminopimelate(2-) + H2O in the intracellular. N-Succinyl-LL-2,6-diaminoheptanedioate amidohydrolase (EC 3.5.1.18), encoded by MTES_3098 or MetaCyc_GJFH_1929_MONOMER or MetaCyc_GJFH_2667_MONOMER or MetaCyc_GJFH_4655_MONOMER or MetaCyc_GJFH_5391_MONOMER.
- pyruvate + L-aspartate 4-semialdehyde <-> H(+) + H2O + (4S)-4-hydroxy-2,3,4,5-tetrahydro-(2S)-dipicolinate in the intracellular. L-aspartate-4-semialdehyde hydro-lyase [adding pyruvate and cyclizing; (2S,4S)-4-hydroxy-2,3,4,5-tetrahydrodipicolinate-forming] (EC 4.3.3.-, 4.3.3.7), encoded by MTES_0313.
- H(+) + UDP-N-acetylmuramoyl-L-alanyl-D-glutamyl-6-carboxy-L-lysyl-D-alanyl-D-alanine + ADP + phosphate <-> UDP-N-acetylmuramoyl-L-alanyl-D-gamma-glutamyl-meso-2,6-diaminoheptanedioate(4-) + ATP + D-alanyl-D-alanine in the intracellular. UDP-N-acetylmuramoyl-L-alanyl-D-glutamyl-meso-2,6-diaminoheptanedioate:D-alanyl-D-alanine ligase(ADP-forming) (EC 6.3.2.10, 6.3.2.15), encoded by MTES_0107.
- H(+) + UDP-N-acetylmuramoyl-L-alanyl-D-gamma-glutamyl-meso-2,6-diaminoheptanedioate(4-) + ADP + phosphate <-> ATP + meso-2,6-diaminopimelic acid dizwitterion + UDP-N-acetylmuramoyl-L-alanyl-D-glutamate(4-) in the intracellular. UDP-N-acetylmuramoyl-L-alanyl-D-glutamate:(L)-meso-2,6-diaminoheptanedioate gamma-ligase (ADP-forming) (EC 6.3.2.13), encoded by MTES_0390 or MetaCyc_GJFH_1699_MONOMER.
- (2S,6S)-2,6-diaminopimelic acid dizwitterion <-> meso-2,6-diaminopimelic acid dizwitterion in the intracellular. LL-2,6-Diaminoheptanedioate 2-epimerase (EC 5.1.1.7), encoded by MTES_0299.
- H(+) + meso-2,6-diaminopimelic acid dizwitterion <-> CO(2) + L-lysinium(1+) in the intracellular. meso-2,6-diaminoheptanedioate carboxy-lyase (L-lysine-forming) (EC 4.1.1.20), encoded by MTES_0430.

Genes: MTES_2644, MetaCyc_GJFH_655_MONOMER, MTES_2645, MTES_0429, MTES_0107, MTES_0313, MTES_0323, MTES_3097, MTES_3144, MTES_3098, MetaCyc_GJFH_1929_MONOMER, MetaCyc_GJFH_2667_MONOMER, MetaCyc_GJFH_4655_MONOMER, MetaCyc_GJFH_5391_MONOMER, MTES_0299, MTES_0430, MTES_0390, MetaCyc_GJFH_1699_MONOMER, MTES_3476, MetaCyc_GJFH_327_MONOMER